One subsystem of SRR9205537.asm1 (Gibbons-Lab/2021_microbiome_course_data), a genome-scale metabolic model of an organism or community that the file does not name: 3 reactions and 6 genes.
The model file names no subsystems; reactions are grouped by the subsystem or pathway that their identifiers have in BiGG, VMH, KEGG or MetaCyc, so a group may be only a fragment of its pathway.

reaction | equation | compartment | EC | gene rule | PMID
Potassium transport out via proton antiport | H+ [extracellular space] + Potassium [cytosol] -> H+ [cytosol] + Potassium [extracellular space] | several | - | k141_37_244 | -
Nitrite transport, extracellular | Nitrite [cytosol] <-> Nitrite [extracellular space] | several | - | k141_49_169 | -
Cation Diffusion Facilitator (Cdf) Tcdb:2.A.4.2.3 | Zinc [extracellular space] -> Zinc [cytosol] | several | - | k141_25_105 or k141_39_20 or k141_53_257 or k141_5_57 | -

Subsystem: Channel-type facilitator